MEint885 (celawson87/reverseEcology): Pyrimidine metabolism
Organism: an organism or community that the file does not name
18 reactions and 13 genes.
The model file names no subsystems; reactions are grouped by the subsystem or pathway that their identifiers have in BiGG, VMH, KEGG or MetaCyc, so a group may be only a fragment of its pathway.

1. ATP:nucleoside-diphosphate phosphatransferase, EC 2.7.4.6
   ATP + dUDP ⇌ ADP + dUTP  (cytosol)
   Genes: MEint885_CDS_741

2. dUTP nucleotidohydrolase, EC 3.6.1.19, 3.6.1.23
   H2O + dUTP → PPi + dUMP  (cytosol)
   Genes: MEint885_CDS_331

3. ATP:deoxyuridine 5'-phosphotransferase, EC 2.7.1.21
   ATP + Deoxyuridine ⇌ ADP + dUMP  (cytosol)
   Genes: MEint885_CDS_692

4. 5'-nucleotidase (dUMP), EC 3.1.3.5
   H2O + dUMP → Phosphate + H+ + Deoxyuridine  (cytosol)
   Genes: MEint885_CDS_634

5. Orotidine-5'-phosphate carboxy-lyase, EC 4.1.1.23
   H+ + Orotidylic acid → CO2 + UMP  (cytosol)
   Genes: MEint885_CDS_672

6. Uridine 5'-monophosphate phosphohydrolase, EC 3.1.3.5
   H2O + UMP → Phosphate + H+ + Uridine  (cytosol)
   Genes: MEint885_CDS_634

7. ATP:nucleoside-diphosphate phosphatransferase, EC 2.7.4.6
   ATP + UDP ⇌ ADP + UTP  (cytosol)
   Genes: MEint885_CDS_741

8. ATP:nucleoside-diphosphate phosphatransferase, EC 2.7.4.6
   ATP + CDP ⇌ ADP + CTP  (cytosol)
   Genes: MEint885_CDS_741

9. ATP:nucleoside-diphosphate phosphatransferase, EC 2.7.4.6
   ATP + dCDP ⇌ ADP + dCTP  (cytosol)
   Genes: MEint885_CDS_741

10. Uracil hydro-lyase (adding D-ribose 5-phosphate), EC 3.2.-.-, 4.2.1.70
   Uracil + ribose-5-phosphate → H2O + Pseudouridine 5'-phosphate  (cytosol)
   Genes: (unknown gene and MEint885_CDS_98) or unknown genes and MEint885_CDS_47 and unknown gene and MEint885_CDS_401)

11. (S)-Dihydroorotate:oxygen oxidoreductase, EC 1.3.3.1, 1.3.98.1
   O2 + S-Dihydroorotate → H2O2 + Orotate  (cytosol)
   Genes: MEint885_CDS_670 and MEint885_CDS_671

12. Cytidine-5'-monophosphate phosphohydrolase, EC 3.1.3.5, 3.1.3.91
   H2O + CMP → Phosphate + H+ + Cytidine  (cytosol)
   Genes: MEint885_CDS_634

13. 2'-Deoxycytidine 5'-monophosphate phosphohydrolase, EC 3.1.3.-, 3.1.3.5
   H2O + dCMP → Phosphate + H+ + Deoxycytidine  (cytosol)
   Genes: MEint885_CDS_634

14. Carbon-dioxide:L-glutamine amido-ligase (ADP-forming,, EC 6.3.5.5
   H2O + 2 ATP + L-Glutamine + H2CO3 → 2 ADP + Phosphate + L-Glutamate + H+ + Carbamoylphosphate  (cytosol)
   Genes: MEint885_CDS_668 and MEint885_CDS_669

15. ATP:thymidine 5'-phosphotransferase, EC 2.7.1.21
   ATP + Thymidine ⇌ ADP + dTMP  (cytosol)
   Genes: MEint885_CDS_692

16. ATP:dTMP phosphotransferase, EC 2.7.4.12, 2.7.4.13, 2.7.4.9
   ATP + dTMP ⇌ ADP + dTDP  (cytosol)
   Genes: MEint885_CDS_492

17. ATP:nucleoside-diphosphate phosphatransferase, EC 2.7.4.6
   ATP + dTDP ⇌ ADP + TTP  (cytosol)
   Genes: MEint885_CDS_741

18. Thymidylate 5'-phosphohydrolase, EC 3.1.3.35, 3.1.3.5
   H2O + dTMP → Phosphate + H+ + Thymidine  (cytosol)
   Genes: MEint885_CDS_634

Genes: MEint885_CDS_741, MEint885_CDS_692, MEint885_CDS_672, MEint885_CDS_331, MEint885_CDS_98, MEint885_CDS_47, MEint885_CDS_401, MEint885_CDS_670, MEint885_CDS_671, MEint885_CDS_634, MEint885_CDS_492, MEint885_CDS_668, MEint885_CDS_669